AGORA 1.03 Streptococcus constellatus subsp. constellatus SK53: Alanine and aspartate metabolism
Organism: Streptococcus constellatus subsp. constellatus SK53
6 reactions and 8 genes.

reaction | equation | compartment | EC | gene rule | PMID
ALAD_R: Alanine dehydrogenase (EC 1.4.1.1) | L-alanine + H2O + NAD+ <=> H+ + NADH + Ammonium + pyruvate | cytosol | - | g.24158.CDS.366 | -
ALAR: Alanine Racemase | L-alanine <=> D-alanine | cytosol | 5.1.1.1 | g.24158.CDS.1298 | -
ALAALA: D-alanine--D-alanine ligase (EC 6.3.2.4) | 2 D-alanine + ATP => ADP + D-Alanyl-D-alanine + H+ + phosphate | cytosol | - | unknown gene | -
NACASPAH: N-Acetyl-L-Aspartate Amidohydrolase | N-acetyl-L-aspartate(2-) + H2O => acetate + L-aspartate(1-) | cytosol | 3.5.1.14, 3.5.1.15 | g.24158.CDS.1373 | -
ASPTA: Aspartate Transaminase | 2-Oxoglutarate + L-aspartate(1-) <=> L-glutamate(1-) + Oxaloacetate | cytosol | 2.6.1.1 | g.24158.CDS.230 or g.24158.CDS.951 or g.24158.CDS.1426 | -
r0127: L-Asparagine Amidohydrolase / Cyanoamino Acid Metabolism / Nitrogen Metabolism Ec:3.5.1.1 Ec:3.5.1.38 | L-asparagine + H2O => L-aspartate(1-) + Ammonium | cytosol | - | g.24158.CDS.1004 or g.24158.CDS.1134 | -

Genes: g.24158.CDS.366, g.24158.CDS.1298, g.24158.CDS.230, g.24158.CDS.951, g.24158.CDS.1426, g.24158.CDS.1373, g.24158.CDS.1004, g.24158.CDS.1134